BiGGr 562_54942: Transport, Outer Membrane Porin (part 1 of 2)
Organism: Escherichia coli (genome 562.54942)
268 reactions and 9 genes.
The model file names no subsystems; reactions are grouped by the subsystem or pathway that their identifiers have in BiGG, VMH, KEGG or MetaCyc, so a group may be only a fragment of its pathway.

1. meso-2,6-Diaminoheptanedioate transport via diffusion (extracellular to periplasm)
   meso-2,6-diaminopimelic acid dizwitterion [extracellular space] <=> meso-2,6-diaminopimelic acid dizwitterion [periplasm]
   Genes: ECAGCDON_00238 or ECAGCDON_00830 or ECAGCDON_01286 or ECAGCDON_02130

2. 3-hydroxycinnamic acid transport via diffusion (extracellular to periplasm)
   trans-3-coumarate [extracellular space] <=> trans-3-coumarate [periplasm]
   Genes: ECAGCDON_00238 or ECAGCDON_00830 or ECAGCDON_01286 or ECAGCDON_02130

3. 3-(3-hydroxyphenyl)propionate transport via diffusion (extracellular to periplasm)
   3-(3-hydroxyphenyl)propanoate [extracellular space] <=> 3-(3-hydroxyphenyl)propanoate [periplasm]
   Genes: ECAGCDON_00830 or ECAGCDON_01286 or ECAGCDON_02130 or ECAGCDON_00238

4. Acetate transport via diffusion (extracellular to periplasm)
   acetate [extracellular space] <=> acetate [periplasm]
   Genes: ECAGCDON_00238 or ECAGCDON_00830 or ECAGCDON_01286 or ECAGCDON_02130

5. acetaldehyde transport via diffusion (extracellular to periplasm)
   acetaldehyde [extracellular space] <=> acetaldehyde [periplasm]
   Genes: ECAGCDON_00238 or ECAGCDON_00830 or ECAGCDON_01286 or ECAGCDON_02130

6. N-acetyl-D-mannosamine transport via diffusion (extracellular to periplasm)
   N-acetyl-D-mannosamine [extracellular space] <=> N-acetyl-D-mannosamine [periplasm]
   Genes: ECAGCDON_02130 or ECAGCDON_00238 or ECAGCDON_00830 or ECAGCDON_01286

7. L-glutamate transport via diffusion (extracellular to periplasm)
   L-glutamate(1-) [extracellular space] <=> L-glutamate(1-) [periplasm]
   Genes: ECAGCDON_00238 or ECAGCDON_00830 or ECAGCDON_01286 or ECAGCDON_02130

8. Glycine transport via diffusion (extracellular to periplasm)
   glycine [extracellular space] <=> glycine [periplasm]
   Genes: ECAGCDON_00238 or ECAGCDON_00830 or ECAGCDON_01286 or ECAGCDON_02130

9. Glyceraldehyde transport via diffusion (extracellular to periplasm)
   D-glyceraldehyde [extracellular space] <=> D-glyceraldehyde [periplasm]
   Genes: ECAGCDON_00238 or ECAGCDON_00830 or ECAGCDON_01286 or ECAGCDON_02130

10. Glycine betaine transport via diffusion (extracellular to periplasm)
   glycine betaine [extracellular space] <=> glycine betaine [periplasm]
   Genes: ECAGCDON_00238 or ECAGCDON_00830 or ECAGCDON_01286 or ECAGCDON_02130

11. glycerol transport via diffusion (extracellular to periplasm)
   glycerol [extracellular space] <=> glycerol [periplasm]
   Genes: ECAGCDON_00238 or ECAGCDON_00830 or ECAGCDON_01286 or ECAGCDON_02130

12. Glycerol-3-phosphate transport via diffusion (extracellular to periplasm)
   sn-glycerol 3-phosphate(2-) [extracellular space] <=> sn-glycerol 3-phosphate(2-) [periplasm]
   Genes: ECAGCDON_00238 or ECAGCDON_00830 or ECAGCDON_01286 or ECAGCDON_02130

13. glycolate transport via diffusion (extracellular to periplasm)
   glycolate [extracellular space] <=> glycolate [periplasm]
   Genes: ECAGCDON_00238 or ECAGCDON_00830 or ECAGCDON_01286 or ECAGCDON_02130

14. GTP transport via diffusion (extracellular to periplasm)
   GTP(4-) [extracellular space] <=> GTP(4-) [periplasm]
   Genes: ECAGCDON_01286 or ECAGCDON_02130 or ECAGCDON_00238 or ECAGCDON_00830

15. proton transport via diffusion (extracellular to periplasm)
   hydron [extracellular space] <=> hydron [periplasm]
   Genes: ECAGCDON_00238 or ECAGCDON_00830 or ECAGCDON_01286 or ECAGCDON_02130

16. hydrogen transport via diffusion (extracellular to periplasm)
   dihydrogen [extracellular space] <=> dihydrogen [periplasm]
   Genes: ECAGCDON_00238 or ECAGCDON_00830 or ECAGCDON_01286 or ECAGCDON_02130

17. H2O transport via diffusion (extracellular to periplasm)
   H2O [extracellular space] <=> H2O [periplasm]
   Genes: ECAGCDON_03792 or ECAGCDON_01229 or ECAGCDON_00858 or ECAGCDON_02130 or ECAGCDON_00238 or ECAGCDON_01286 or ECAGCDON_00830

18. 1,5-Diaminopentane transport via diffusion (extracellular to periplasm)
   cadaverine(2+) [extracellular space] <=> cadaverine(2+) [periplasm]
   Genes: ECAGCDON_00238 or ECAGCDON_00830 or ECAGCDON_01286 or ECAGCDON_02130

19. (S)-Propane-1,2-diol transport via diffusion (extracellular to periplasm)
   (S)-propane-1,2-diol [extracellular space] <=> (S)-propane-1,2-diol [periplasm]
   Genes: ECAGCDON_00238 or ECAGCDON_00830 or ECAGCDON_01286 or ECAGCDON_02130

20. 2-dehydro-3-deoxy-D-gluconate transport via diffusion (extracellular to periplasm)
   2-dehydro-3-deoxy-D-gluconate [extracellular space] <=> 2-dehydro-3-deoxy-D-gluconate [periplasm]
   Genes: ECAGCDON_00238 or ECAGCDON_00830 or ECAGCDON_01286 or ECAGCDON_02130

21. D-galacturonate transport via diffusion (extracellular to periplasm)
   aldehydo-D-galacturonate [extracellular space] <=> aldehydo-D-galacturonate [periplasm]
   Genes: ECAGCDON_00238 or ECAGCDON_00830 or ECAGCDON_01286 or ECAGCDON_02130

22. D-galactose transport via diffusion (extracellular to periplasm)
   alpha-D-galactose [extracellular space] <=> alpha-D-galactose [periplasm]
   Genes: ECAGCDON_00238 or ECAGCDON_00830 or ECAGCDON_01286 or ECAGCDON_02130

23. D-galactarte transport via diffusion (extracellular to periplasm)
   galactarate(2-) [extracellular space] <=> galactarate(2-) [periplasm]
   Genes: ECAGCDON_00238 or ECAGCDON_00830 or ECAGCDON_01286 or ECAGCDON_02130

24. D-galactonate transport via diffusion (extracellular to periplasm)
   D-galactonate [extracellular space] <=> D-galactonate [periplasm]
   Genes: ECAGCDON_00238 or ECAGCDON_00830 or ECAGCDON_01286 or ECAGCDON_02130

25. Galactitol transport via diffusion (extracellular to periplasm)
   galactitol [extracellular space] <=> galactitol [periplasm]
   Genes: ECAGCDON_00238 or ECAGCDON_00830 or ECAGCDON_01286 or ECAGCDON_02130

26. D-glucosamine transport via diffusion (extracellular to periplasm)
   2-ammonio-2-deoxy-D-glucopyranose [extracellular space] <=> 2-ammonio-2-deoxy-D-glucopyranose [periplasm]
   Genes: ECAGCDON_00238 or ECAGCDON_00830 or ECAGCDON_01286 or ECAGCDON_02130

27. gamma-butyrobetaine transport via diffusion (extracellular to periplasm)
   4-(trimethylammonio)butanoate [extracellular space] <=> 4-(trimethylammonio)butanoate [periplasm]
   Genes: ECAGCDON_00238 or ECAGCDON_00830 or ECAGCDON_01286 or ECAGCDON_02130

28. Indole transport via diffusion (extracellular to periplasm)
   3H-indole [extracellular space] <=> 3H-indole [periplasm]
   Genes: ECAGCDON_00238 or ECAGCDON_00830 or ECAGCDON_01286 or ECAGCDON_02130

29. L-lactate transport via diffusion (extracellular to periplasm)
   (S)-lactate [extracellular space] <=> (S)-lactate [periplasm]
   Genes: ECAGCDON_00830 or ECAGCDON_01286 or ECAGCDON_02130 or ECAGCDON_00238

30. L-histidine transport via diffusion (extracellular to periplasm)
   L-histidine zwitterion [extracellular space] <=> L-histidine zwitterion [periplasm]
   Genes: ECAGCDON_00238 or ECAGCDON_00830 or ECAGCDON_01286 or ECAGCDON_02130

31. Hexanoate transport via diffusion (extracellular to periplasm)
   hexanoate [extracellular space] <=> hexanoate [periplasm]
   Genes: ECAGCDON_00238 or ECAGCDON_00830 or ECAGCDON_01286 or ECAGCDON_02130

32. Hypoxanthine transport via diffusion (extracellular to periplasm)
   hypoxanthine [extracellular space] <=> hypoxanthine [periplasm]
   Genes: ECAGCDON_02130 or ECAGCDON_00238 or ECAGCDON_00830 or ECAGCDON_01286

33. L-idonate transport via diffusion (extracellular to periplasm)
   L-idonate [extracellular space] <=> L-idonate [periplasm]
   Genes: ECAGCDON_00238 or ECAGCDON_00830 or ECAGCDON_01286 or ECAGCDON_02130

34. L-isoleucine transport via diffusion (extracellular to periplasm)
   L-isoleucine zwitterion [extracellular space] <=> L-isoleucine zwitterion [periplasm]
   Genes: ECAGCDON_00238 or ECAGCDON_00830 or ECAGCDON_01286 or ECAGCDON_02130

35. inositol transport via diffusion (extracellular to periplasm)
   myo-inositol [extracellular space] <=> myo-inositol [periplasm]
   Genes: ECAGCDON_00238 or ECAGCDON_00830 or ECAGCDON_01286 or ECAGCDON_02130

36. potassium transport via diffusion (extracellular to periplasm)
   potassium(1+) [extracellular space] <=> potassium(1+) [periplasm]
   Genes: ECAGCDON_00238 or ECAGCDON_00830 or ECAGCDON_01286 or ECAGCDON_02130

37. D-glucarate transport via diffusion (extracellular to periplasm)
   D-glucarate(2-) [extracellular space] <=> D-glucarate(2-) [periplasm]
   Genes: ECAGCDON_00238 or ECAGCDON_00830 or ECAGCDON_01286 or ECAGCDON_02130

38. D-gluconate transport via diffusion (extracellular to periplasm)
   D-gluconate [extracellular space] <=> D-gluconate [periplasm]
   Genes: ECAGCDON_00238 or ECAGCDON_00830 or ECAGCDON_01286 or ECAGCDON_02130

39. D-glucuronat transport via diffusion (extracellular to periplasm)
   D-glucopyranuronate [extracellular space] <=> D-glucopyranuronate [periplasm]
   Genes: ECAGCDON_00238 or ECAGCDON_00830 or ECAGCDON_01286 or ECAGCDON_02130

40. L-glutamine transport via diffusion (extracellular to periplasm)
   L-glutamine [extracellular space] <=> L-glutamine [periplasm]
   Genes: ECAGCDON_00830 or ECAGCDON_01286 or ECAGCDON_02130 or ECAGCDON_00238

41. oxygen transport via diffusion (extracellular to periplasm)
   dioxygen [extracellular space] <=> dioxygen [periplasm]
   Genes: ECAGCDON_00238 or ECAGCDON_00830 or ECAGCDON_01286 or ECAGCDON_02130

42. Octanoate transport via diffusion (extracellular to periplasm)
   octanoate [extracellular space] <=> octanoate [periplasm]
   Genes: ECAGCDON_00238 or ECAGCDON_00830 or ECAGCDON_01286 or ECAGCDON_02130

43. D-lactate transport via diffusion (extracellular to periplasm)
   (R)-lactate [extracellular space] <=> (R)-lactate [periplasm]
   Genes: ECAGCDON_00238 or ECAGCDON_00830 or ECAGCDON_01286 or ECAGCDON_02130

44. ornithine transport via diffusion (extracellular to periplasm)
   L-ornithinium(1+) [extracellular space] <=> L-ornithinium(1+) [periplasm]
   Genes: ECAGCDON_00238 or ECAGCDON_00830 or ECAGCDON_01286 or ECAGCDON_02130

45. fructoselysine transporter via diffusion (extracellular)
   fructosyllysine(1+) [extracellular space] <=> fructosyllysine(1+) [periplasm]
   Genes: ECAGCDON_00238 or ECAGCDON_00830 or ECAGCDON_01286 or ECAGCDON_02130

46. glucose transport via diffusion (extracellular to periplasm)
   D-glucopyranose [extracellular space] => D-glucopyranose [periplasm]
   Genes: ECAGCDON_03957

47. L-aspartate transport via diffusion (extracellular to periplasm)
   L-aspartate(1-) [extracellular space] <=> L-aspartate(1-) [periplasm]
   Genes: ECAGCDON_00238 or ECAGCDON_00830 or ECAGCDON_01286 or ECAGCDON_02130

48. L-phenylalanine transport via diffusion (extracellular to periplasm)
   L-phenylalanine zwitterion [extracellular space] <=> L-phenylalanine zwitterion [periplasm]
   Genes: ECAGCDON_00238 or ECAGCDON_00830 or ECAGCDON_01286 or ECAGCDON_02130

49. phosphate transport via diffusion (extracellular to periplasm)
   phosphate [extracellular space] <=> phosphate [periplasm]
   Genes: ECAGCDON_00238 or ECAGCDON_00830 or ECAGCDON_01286 or ECAGCDON_02130

50. L-rhamnose transport via diffusion (extracellular to periplasm)
   L-rhamnopyranose [extracellular space] <=> L-rhamnopyranose [periplasm]
   Genes: ECAGCDON_00238 or ECAGCDON_02130 or ECAGCDON_00830 or ECAGCDON_01286

51. Lactose transport via diffusion (extracellular to periplasm)
   lactose [extracellular space] <=> lactose [periplasm]
   Genes: ECAGCDON_00238 or ECAGCDON_00830 or ECAGCDON_01286 or ECAGCDON_02130

52. L-leucine transport via diffusion (extracellular to periplasm)
   L-leucine zwitterion [extracellular space] <=> L-leucine zwitterion [periplasm]
   Genes: ECAGCDON_00238 or ECAGCDON_00830 or ECAGCDON_01286 or ECAGCDON_02130

53. L-lysine transport via diffusion (extracellular to periplasm)
   L-lysinium(1+) [extracellular space] <=> L-lysinium(1+) [periplasm]
   Genes: ECAGCDON_00238 or ECAGCDON_00830 or ECAGCDON_01286 or ECAGCDON_02130

54. L-Lyxose transport via diffusion (extracellular to periplasm)
   L-lyxopyranose [extracellular space] <=> L-lyxopyranose [periplasm]
   Genes: ECAGCDON_00238 or ECAGCDON_00830 or ECAGCDON_01286 or ECAGCDON_02130

55. D-mannose transport via diffusion (extracellular to periplasm)
   D-mannopyranose [extracellular space] <=> D-mannopyranose [periplasm]
   Genes: ECAGCDON_00238 or ECAGCDON_00830 or ECAGCDON_01286 or ECAGCDON_02130

56. Mannose 6-phosphate transport via diffusion (extracellular to periplasm)
   alpha-D-mannose 6-phosphate(2-) [extracellular space] <=> alpha-D-mannose 6-phosphate(2-) [periplasm]
   Genes: ECAGCDON_02130 or ECAGCDON_00238 or ECAGCDON_00830 or ECAGCDON_01286

57. melibiose transport via diffusion (extracellular to periplasm)
   melibiose [extracellular space] <=> melibiose [periplasm]
   Genes: ECAGCDON_00238 or ECAGCDON_00830 or ECAGCDON_01286 or ECAGCDON_02130

58. Dimethyl sulfoxide transport via diffusion (extracellular to periplasm)
   dimethyl sulfoxide [extracellular space] <=> dimethyl sulfoxide [periplasm]
   Genes: ECAGCDON_00238 or ECAGCDON_00830 or ECAGCDON_01286 or ECAGCDON_02130

59. D-fructose transport via diffusion (extracellular to periplasm)
   beta-D-fructofuranose [extracellular space] <=> beta-D-fructofuranose [periplasm]
   Genes: ECAGCDON_00238 or ECAGCDON_00830 or ECAGCDON_01286 or ECAGCDON_02130

60. L-fucose transport via diffusion (extracellular to periplasm)
   alpha-L-fucose [extracellular space] <=> alpha-L-fucose [periplasm]
   Genes: ECAGCDON_00238 or ECAGCDON_00830 or ECAGCDON_01286 or ECAGCDON_02130

61. Fumarate transport via diffusion (extracellular to periplasm)
   fumarate(2-) [extracellular space] <=> fumarate(2-) [periplasm]
   Genes: ECAGCDON_00238 or ECAGCDON_00830 or ECAGCDON_01286 or ECAGCDON_02130

62. iron (II) transport via diffusion (extracellular to periplasm)
   iron(2+) [extracellular space] <=> iron(2+) [periplasm]
   Genes: ECAGCDON_01286 or ECAGCDON_02130 or ECAGCDON_00238 or ECAGCDON_00830

63. NMN transport via diffusion (extracellular to periplasm)
   NMN(-) [extracellular space] <=> NMN(-) [periplasm]
   Genes: ECAGCDON_00238 or ECAGCDON_00830 or ECAGCDON_01286 or ECAGCDON_02130

64. nitrite transport via diffusion (extracellular to periplasm)
   nitrite [extracellular space] <=> nitrite [periplasm]
   Genes: ECAGCDON_00238 or ECAGCDON_00830 or ECAGCDON_01286 or ECAGCDON_02130

65. 23cAMP transport via diffusion (extracellular to periplasm)
   2',3'-cyclic AMP(1-) [extracellular space] <=> 2',3'-cyclic AMP(1-) [periplasm]
   Genes: ECAGCDON_00238 or ECAGCDON_00830 or ECAGCDON_01286 or ECAGCDON_02130

66. 23cCMP transport via diffusion (extracellular to periplasm)
   2',3'-cyclic CMP(1-) [extracellular space] <=> 2',3'-cyclic CMP(1-) [periplasm]
   Genes: ECAGCDON_00238 or ECAGCDON_00830 or ECAGCDON_01286 or ECAGCDON_02130

67. 23cUMP transport via diffusion (extracellular to periplasm)
   2',3'-cyclic UMP(1-) [extracellular space] <=> 2',3'-cyclic UMP(1-) [periplasm]
   Genes: ECAGCDON_00238 or ECAGCDON_00830 or ECAGCDON_01286 or ECAGCDON_02130

68. 23cGMP transport via diffusion (extracellular to periplasm)
   2',3'-cyclic GMP(1-) [extracellular space] <=> 2',3'-cyclic GMP(1-) [periplasm]
   Genes: ECAGCDON_00238 or ECAGCDON_00830 or ECAGCDON_01286 or ECAGCDON_02130

69. 3AMP transport via diffusion (extracellular to periplasm)
   3'-AMP(2-) [extracellular space] <=> 3'-AMP(2-) [periplasm]
   Genes: ECAGCDON_00238 or ECAGCDON_00830 or ECAGCDON_01286 or ECAGCDON_02130

70. 3CMP transport via diffusion (extracellular to periplasm)
   3'-CMP(2-) [extracellular space] <=> 3'-CMP(2-) [periplasm]
   Genes: ECAGCDON_00238 or ECAGCDON_00830 or ECAGCDON_01286 or ECAGCDON_02130

71. GDP transport via diffusion (extracellular to periplasm)
   GDP(3-) [extracellular space] <=> GDP(3-) [periplasm]
   Genes: ECAGCDON_00830 or ECAGCDON_01286 or ECAGCDON_02130 or ECAGCDON_00238

72. Trimethylamine transport via diffusion (extracellular to periplasm)
   trimethylammonium [extracellular space] <=> trimethylammonium [periplasm]
   Genes: ECAGCDON_00238 or ECAGCDON_00830 or ECAGCDON_01286 or ECAGCDON_02130

73. Trimethylamine N-oxide transport via diffusion (extracellular to periplasm)
   trimethylamine N-oxide [extracellular space] <=> trimethylamine N-oxide [periplasm]
   Genes: ECAGCDON_00238 or ECAGCDON_00830 or ECAGCDON_01286 or ECAGCDON_02130

74. trehalose transport via diffusion (extracellular to periplasm)
   alpha,alpha-trehalose [extracellular space] <=> alpha,alpha-trehalose [periplasm]
   Genes: ECAGCDON_00238 or ECAGCDON_00830 or ECAGCDON_01286 or ECAGCDON_02130

75. L-tryptophan transport via diffusion (extracellular to periplasm)
   L-tryptophan zwitterion [extracellular space] <=> L-tryptophan zwitterion [periplasm]
   Genes: ECAGCDON_00238 or ECAGCDON_00830 or ECAGCDON_01286 or ECAGCDON_02130

76. Pantothenate transport via diffusion (extracellular to periplasm)
   (R)-pantothenate [extracellular space] <=> (R)-pantothenate [periplasm]
   Genes: ECAGCDON_00238 or ECAGCDON_00830 or ECAGCDON_01286 or ECAGCDON_02130

77. L-tyrosine transport via diffusion (extracellular to periplasm)
   L-tyrosine [extracellular space] <=> L-tyrosine [periplasm]
   Genes: ECAGCDON_00238 or ECAGCDON_00830 or ECAGCDON_01286 or ECAGCDON_02130

78. uracil transport via diffusion (extracellular to periplasm)
   uracil [extracellular space] <=> uracil [periplasm]
   Genes: ECAGCDON_00238 or ECAGCDON_00830 or ECAGCDON_01286 or ECAGCDON_02130

79. Urea transport via diffusion (extracellular to periplasm)
   carbamimidic acid [extracellular space] <=> carbamimidic acid [periplasm]
   Genes: ECAGCDON_00238 or ECAGCDON_00830 or ECAGCDON_01286 or ECAGCDON_02130

80. ethanesulfonate transport via diffusion (extracellular to periplasm)
   ethanesulfonate [extracellular space] <=> ethanesulfonate [periplasm]
   Genes: ECAGCDON_00238 or ECAGCDON_00830 or ECAGCDON_01286 or ECAGCDON_02130

81. butanesulfonate transport via diffusion (extracellular to periplasm)
   butane-1-sulfonate [extracellular space] <=> butane-1-sulfonate [periplasm]
   Genes: ECAGCDON_00238 or ECAGCDON_00830 or ECAGCDON_01286 or ECAGCDON_02130

82. lipoate transport via diffusion (extracellular to periplasm)
   (R)-lipoic acid [extracellular space] <=> (R)-lipoic acid [periplasm]
   Genes: ECAGCDON_01286 or ECAGCDON_02130 or ECAGCDON_00830 or ECAGCDON_00238

83. L-valine transport via diffusion (extracellular to periplasm)
   L-valine zwitterion [extracellular space] <=> L-valine zwitterion [periplasm]
   Genes: ECAGCDON_00238 or ECAGCDON_00830 or ECAGCDON_01286 or ECAGCDON_02130

84. xanthine transport via diffusion (extracellular to periplasm)
   7H-xanthine [extracellular space] <=> 7H-xanthine [periplasm]
   Genes: ECAGCDON_00238 or ECAGCDON_00830 or ECAGCDON_01286 or ECAGCDON_02130

85. D-xylose transport via diffusion (extracellular to periplasm)
   D-xylopyranose [extracellular space] <=> D-xylopyranose [periplasm]
   Genes: ECAGCDON_00238 or ECAGCDON_00830 or ECAGCDON_01286 or ECAGCDON_02130

86. 3-phenylpropionate transport via diffusion (extracellular to periplasm)
   3-phenylpropionate [extracellular space] <=> 3-phenylpropionate [periplasm]
   Genes: ECAGCDON_00238 or ECAGCDON_00830 or ECAGCDON_01286 or ECAGCDON_02130

87. 4-aminobutyrate transport via diffusion (extracellular to periplasm)
   gamma-aminobutyric acid [extracellular space] <=> gamma-aminobutyric acid [periplasm]
   Genes: ECAGCDON_00238 or ECAGCDON_00830 or ECAGCDON_01286 or ECAGCDON_02130

88. Phosphonate transport via diffusion (extracellular to periplasm)
   hydrogenphosphite [extracellular space] <=> hydrogenphosphite [periplasm]
   Genes: ECAGCDON_00238 or ECAGCDON_00830 or ECAGCDON_01286 or ECAGCDON_02130

89. beta D-galactose transport via diffusion (extracellular to periplasm)
   beta-D-galactose [extracellular space] <=> beta-D-galactose [periplasm]
   Genes: ECAGCDON_02130 or ECAGCDON_00238 or ECAGCDON_00830 or ECAGCDON_01286

90. putrescine transport via diffusion (extracellular to periplasm)
   1,4-butanediammonium [extracellular space] <=> 1,4-butanediammonium [periplasm]
   Genes: ECAGCDON_00238 or ECAGCDON_00830 or ECAGCDON_01286 or ECAGCDON_02130

91. pyruvate transport via diffusion (extracellular to periplasm)
   pyruvate [extracellular space] <=> pyruvate [periplasm]
   Genes: ECAGCDON_00238 or ECAGCDON_00830 or ECAGCDON_01286 or ECAGCDON_02130

92. sulfoaceate transport via diffusion (extracellular to periplasm)
   sulfonatoacetate [extracellular space] <=> sulfonatoacetate [periplasm]
   Genes: ECAGCDON_01286 or ECAGCDON_02130 or ECAGCDON_00238 or ECAGCDON_00830

93. D-serine transport via diffusion (extracellular to periplasm)
   D-serine [extracellular space] <=> D-serine [periplasm]
   Genes: ECAGCDON_00238 or ECAGCDON_00830 or ECAGCDON_01286 or ECAGCDON_02130

94. L-serine transport via diffusion (extracellular to periplasm)
   L-serine [extracellular space] <=> L-serine [periplasm]
   Genes: ECAGCDON_00238 or ECAGCDON_00830 or ECAGCDON_01286 or ECAGCDON_02130

95. nitric oxide transport via diffusion (extracellular to periplasm)
   nitric oxide [extracellular space] <=> nitric oxide [periplasm]
   Genes: ECAGCDON_00238 or ECAGCDON_00830 or ECAGCDON_01286 or ECAGCDON_02130

96. nitrious oxide transport via diffusion (extracellular to periplasm)
   dinitrogen oxide [extracellular space] <=> dinitrogen oxide [periplasm]
   Genes: ECAGCDON_00238 or ECAGCDON_00830 or ECAGCDON_01286 or ECAGCDON_02130

97. phenethylamine transport via diffusion (extracellular to periplasm)
   2-phenylethanaminium [extracellular space] <=> 2-phenylethanaminium [periplasm]
   Genes: ECAGCDON_00238 or ECAGCDON_00830 or ECAGCDON_01286 or ECAGCDON_02130

98. phenethylacetaldehyde transport via diffusion (extracellular to periplasm)
   phenylacetaldehyde [extracellular space] <=> phenylacetaldehyde [periplasm]
   Genes: ECAGCDON_00238 or ECAGCDON_00830 or ECAGCDON_01286 or ECAGCDON_02130

99. N-acetyl-D-galactosamine 1-phosphate transport via diffusion (extracellular to periplasm)
   N-acetyl-alpha-D-galactosamine 1-phosphate(2-) [extracellular space] <=> N-acetyl-alpha-D-galactosamine 1-phosphate(2-) [periplasm]
   Genes: ECAGCDON_00238 or ECAGCDON_00830 or ECAGCDON_01286 or ECAGCDON_02130

100. N-acetyl-D-galactosamine transport via diffusion (extracellular to periplasm)
   N-acetyl-alpha-D-galactosamine [extracellular space] <=> N-acetyl-alpha-D-galactosamine [periplasm]
   Genes: ECAGCDON_00238 or ECAGCDON_00830 or ECAGCDON_01286 or ECAGCDON_02130

101. D-glucuronate 1-phosphate transport via diffusion (extracellular to periplasm)
   1-phosphonato-alpha-D-glucuronate(3-) [extracellular space] <=> 1-phosphonato-alpha-D-glucuronate(3-) [periplasm]
   Genes: ECAGCDON_00238 or ECAGCDON_00830 or ECAGCDON_01286 or ECAGCDON_02130

102. UDP-D-glucuronate transport via diffusion (extracellular to periplasm)
   UDP-alpha-D-glucuronate(3-) [extracellular space] <=> UDP-alpha-D-glucuronate(3-) [periplasm]
   Genes: ECAGCDON_00238 or ECAGCDON_00830 or ECAGCDON_01286 or ECAGCDON_02130

103. isethionate transport via diffusion (extracellular to periplasm)
   isethionate [extracellular space] <=> isethionate [periplasm]
   Genes: ECAGCDON_00238 or ECAGCDON_00830 or ECAGCDON_01286 or ECAGCDON_02130

104. UDPglucose transport via diffusion (extracellular to periplasm)
   UDP-alpha-D-glucose(2-) [extracellular space] <=> UDP-alpha-D-glucose(2-) [periplasm]
   Genes: ECAGCDON_00238 or ECAGCDON_00830 or ECAGCDON_01286 or ECAGCDON_02130

105. UDPgalactose transport via diffusion (extracellular to periplasm)
   UDP-alpha-D-galactose(2-) [extracellular space] <=> UDP-alpha-D-galactose(2-) [periplasm]
   Genes: ECAGCDON_00830 or ECAGCDON_01286 or ECAGCDON_02130 or ECAGCDON_00238

106. N-acetyl-D-glucosamine 1-phosphate transport via diffusion (extracellular to periplasm)
   N-acetyl-alpha-D-glucosamine 1-phosphate(2-) [extracellular space] <=> N-acetyl-alpha-D-glucosamine 1-phosphate(2-) [periplasm]
   Genes: ECAGCDON_00238 or ECAGCDON_00830 or ECAGCDON_01286 or ECAGCDON_02130

107. UDP-N-acetyl-D-glucosamine transport via diffusion (extracellular to periplasm)
   UDP-N-acetyl-alpha-D-glucosamine(2-) [extracellular space] <=> UDP-N-acetyl-alpha-D-glucosamine(2-) [periplasm]
   Genes: ECAGCDON_00238 or ECAGCDON_00830 or ECAGCDON_01286 or ECAGCDON_02130

108. UDP-N-acetyl-D-galactosamine transport via diffusion (extracellular to periplasm)
   UDP-N-acetyl-alpha-D-galactosamine(2-) [extracellular space] <=> UDP-N-acetyl-alpha-D-galactosamine(2-) [periplasm]
   Genes: ECAGCDON_00238 or ECAGCDON_00830 or ECAGCDON_01286 or ECAGCDON_02130

109. Cyanide transport via diffusion (extracellular to periplasm)
   hydrogen cyanide [extracellular space] <=> hydrogen cyanide [periplasm]
   Genes: ECAGCDON_00238 or ECAGCDON_00830 or ECAGCDON_01286 or ECAGCDON_02130

110. sulfite transport via diffusion (extracellular to periplasm)
   sulfite [extracellular space] <=> sulfite [periplasm]
   Genes: ECAGCDON_00238 or ECAGCDON_00830 or ECAGCDON_01286 or ECAGCDON_02130

111. Thiocyanate transport via diffusion (extracellular to periplasm)
   thiocyanate [extracellular space] <=> thiocyanate [periplasm]
   Genes: ECAGCDON_00238 or ECAGCDON_00830 or ECAGCDON_01286 or ECAGCDON_02130

112. L-methionine S-oxide diffusion (extracellular)
   L-methionine (S)-S-oxide [extracellular space] <=> L-methionine (S)-S-oxide [periplasm]
   Genes: ECAGCDON_00238 or ECAGCDON_00830 or ECAGCDON_01286 or ECAGCDON_02130

113. L-methionine R-oxide diffusion (extracellular)
   L-methionine (R)-S-oxide [extracellular space] <=> L-methionine (R)-S-oxide [periplasm]
   Genes: ECAGCDON_00238 or ECAGCDON_00830 or ECAGCDON_01286 or ECAGCDON_02130

114. 3UMP transport via diffusion (extracellular to periplasm)
   3'-UMP(2-) [extracellular space] <=> 3'-UMP(2-) [periplasm]
   Genes: ECAGCDON_00238 or ECAGCDON_00830 or ECAGCDON_01286 or ECAGCDON_02130

115. methanesulfonate transport via diffusion (extracellular to periplasm)
   methanesulfonate [extracellular space] <=> methanesulfonate [periplasm]
   Genes: ECAGCDON_00238 or ECAGCDON_00830 or ECAGCDON_01286 or ECAGCDON_02130

116. 3GMP transport via diffusion (extracellular to periplasm)
   guanosine 3'-monophosphate(2-) [extracellular space] <=> guanosine 3'-monophosphate(2-) [periplasm]
   Genes: ECAGCDON_00238 or ECAGCDON_00830 or ECAGCDON_01286 or ECAGCDON_02130

117. sulfate transport via diffusion (extracellular to periplasm)
   sulfate [extracellular space] <=> sulfate [periplasm]
   Genes: ECAGCDON_00238 or ECAGCDON_00830 or ECAGCDON_01286 or ECAGCDON_02130

118. dopamine transport via diffusion (extracellular to periplasm)
   dopaminium(1+) [extracellular space] <=> dopaminium(1+) [periplasm]
   Genes: ECAGCDON_00238 or ECAGCDON_00830 or ECAGCDON_01286 or ECAGCDON_02130

119. 4-hydroxyphenylacetaldehyde transport via diffusion (extracellular to periplasm)
   (4-hydroxyphenyl)acetaldehyde [extracellular space] <=> (4-hydroxyphenyl)acetaldehyde [periplasm]
   Genes: ECAGCDON_00238 or ECAGCDON_00830 or ECAGCDON_01286 or ECAGCDON_02130

120. spermidine transport via diffusion (extracellular to periplasm)
   spermidine(3+) [extracellular space] <=> spermidine(3+) [periplasm]
   Genes: ECAGCDON_02130 or ECAGCDON_00238 or ECAGCDON_00830 or ECAGCDON_01286

121. ethanolamine transport via diffusion (extracellular)
   ethanolaminium(1+) [extracellular space] <=> ethanolaminium(1+) [periplasm]
   Genes: ECAGCDON_00238 or ECAGCDON_00830 or ECAGCDON_01286 or ECAGCDON_02130

122. glycerophosphserine transport via diffusion (extracellular to periplasm)
   sn-glycero-3-phosphoserine(1-) [extracellular space] <=> sn-glycero-3-phosphoserine(1-) [periplasm]
   Genes: ECAGCDON_00238 or ECAGCDON_00830 or ECAGCDON_01286 or ECAGCDON_02130

123. succinate transport via diffusion (extracellular to periplasm)
   succinate(2-) [extracellular space] <=> succinate(2-) [periplasm]
   Genes: ECAGCDON_00238 or ECAGCDON_00830 or ECAGCDON_01286 or ECAGCDON_02130

124. sucrose transport transport via diffusion (extracellular to periplasm)
   sucrose [extracellular space] <=> sucrose [periplasm]
   Genes: ECAGCDON_00238 or ECAGCDON_00830 or ECAGCDON_01286 or ECAGCDON_02130

125. Glycerol-2-phosphate transport via diffusion (extracellular to periplasm)
   glycerol 2-phosphate(2-) [extracellular space] <=> glycerol 2-phosphate(2-) [periplasm]
   Genes: ECAGCDON_00238 or ECAGCDON_00830 or ECAGCDON_01286 or ECAGCDON_02130

126. phospho-L-serine transport via diffusion (extracellular to periplasm)
   O-phosphonato-L-serine(2-) [extracellular space] <=> O-phosphonato-L-serine(2-) [periplasm]
   Genes: ECAGCDON_00238 or ECAGCDON_00830 or ECAGCDON_01286 or ECAGCDON_02130

127. Tartrate transport via diffusion (extracellular to periplasm)
   L-tartrate(2-) [extracellular space] <=> L-tartrate(2-) [periplasm]
   Genes: ECAGCDON_00238 or ECAGCDON_00830 or ECAGCDON_01286 or ECAGCDON_02130

128. Ribose 5-phosphate transport via diffusion (extracellular to periplasm)
   D-ribofuranose 5-phosphate(2-) [extracellular space] <=> D-ribofuranose 5-phosphate(2-) [periplasm]
   Genes: ECAGCDON_00238 or ECAGCDON_00830 or ECAGCDON_01286 or ECAGCDON_02130

129. phospho-L-threonine transport via diffusion (extracellular to periplasm)
   O-phosphonato-L-threonine(2-) [extracellular space] <=> O-phosphonato-L-threonine(2-) [periplasm]
   Genes: ECAGCDON_00238 or ECAGCDON_00830 or ECAGCDON_01286 or ECAGCDON_02130

130. phopho-L-tyrosine transport via diffusion (extracellular to periplasm)
   O(4)-phosphonatotyrosine(2-) [extracellular space] <=> O(4)-phosphonatotyrosine(2-) [periplasm]
   Genes: ECAGCDON_00238 or ECAGCDON_00830 or ECAGCDON_01286 or ECAGCDON_02130

131. taurine transport via diffusion (extracellular to periplasm)
   taurine [extracellular space] <=> taurine [periplasm]
   Genes: ECAGCDON_00238 or ECAGCDON_00830 or ECAGCDON_01286 or ECAGCDON_02130

132. L-threonine transport via diffusion (extracellular to periplasm)
   L-threonine zwitterion [extracellular space] <=> L-threonine zwitterion [periplasm]
   Genes: ECAGCDON_00238 or ECAGCDON_00830 or ECAGCDON_01286 or ECAGCDON_02130

133. thymidine transport via diffusion (extracellular to periplasm)
   thymidine [extracellular space] <=> thymidine [periplasm]
   Genes: ECAGCDON_00238 or ECAGCDON_00830 or ECAGCDON_01286 or ECAGCDON_02130

134. citrate transport via diffusion (extracellular to periplasm)
   citrate(3-) [extracellular space] <=> citrate(3-) [periplasm]
   Genes: ECAGCDON_00238 or ECAGCDON_00830 or ECAGCDON_01286 or ECAGCDON_02130